One subsystem of blankName (saracardoso/Metabolic_Models), a genome-scale metabolic model of Homo sapiens: 29 reactions and 29 genes.

- ribose-5-phosphate ⇌ ribulose-5-phosphate in the endoplasmic reticulum. MAR04351 (EC 5.3.1.6), encoded by RPIA. PMID 14690456, 14988808, 15234337, 2843500. KEGG R01056; MetaNetX MNXR104084, MNXR106809.
- ribose-1-phosphate ⇌ ribose-5-phosphate in the cytosol. MAR04354 (EC 5.4.2.2, 5.4.2.7), encoded by PGM1 or PGM2. PMID 14953458, 3023765, 5769188, 8050998. KEGG R01057; MetaNetX MNXR103115, MNXR106810.
- ATP + ribose-5-phosphate → AMP + H+ + PRPP in the cytosol. MAR04052 (EC 2.7.6.1), encoded by PRPS2 or PRPS1 or PRPS1L1. PMID 11101685, 7572345. KEGG R01049; MetaNetX MNXR103215, MNXR106802.
- ADP + H+ + ribose-5-phosphate ⇌ ATP + ribose in the cytosol. MAR04350 (EC 2.7.1.15), encoded by BABAM2 or RBKS. PMID 13295274, 17618002. KEGG R01051; MetaNetX MNXR103431, MNXR106804.
- H+ + NADH + ribose ⇌ NAD+ + ribitol in the cytosol. MAR04841 (EC 1.2.1.5), encoded by ALDH3B1 or ALDH3A1 or ALDH3B2 or ALDH1A3. PMID 15234337. MetaNetX MNXR105388.
- ribose-5-phosphate ⇌ ribulose-5-phosphate in the cytosol. MAR04352 (EC 5.3.1.6), encoded by RPIA. PMID 14690456, 14988808, 15234337, 2843500. KEGG R01056; MetaNetX MNXR104084, MNXR106809.
- 2 ribulose-5-phosphate ⇌ 2 D-xylulose-5-phosphate in the cytosol. Ribulose 5-Phosphate 3-Epimerase (EC 5.1.3.1), encoded by RPE. PMID 4382012, 13575411.
- D-xylulose-5-phosphate + erythrose-4-phosphate → fructose-6-phosphate + GAP in the cytosol. MAR04404 (EC 2.2.1.1), encoded by TKTL1 or TKTL2 or TKT. PMID 234468, 2495942, 2843500, 3089282, 5141430, 7115375, 7154948, 9924800. KEGG R01067; MetaNetX MNXR104869, MNXR106812. Closed in the default model.
- GAP + sedoheptulose-7-phosphate ⇌ erythrose-4-phosphate + fructose-6-phosphate in the cytosol. MAR04565 (EC 2.2.1.2), encoded by TALDO1. PMID 8549825. KEGG R08575; MetaNetX MNXR104715.
- D-xylulose-5-phosphate → ribulose-5-phosphate in the cytosol. MAR04477 (EC 5.1.3.1), encoded by RPE or RPEL1. PMID 15234337, 234468, 2843500. KEGG R01529; MetaNetX MNXR104083. Closed in the default model.
- D-xylulose-5-phosphate + ribose-5-phosphate → GAP + sedoheptulose-7-phosphate in the cytosol. MAR04501 (EC 2.2.1.1), encoded by TKTL1 or TKTL2 or TKT. PMID 13385248, 2495942. KEGG R01641; MetaNetX MNXR104868, MNXR107105. Closed in the default model.
- H+ + sedoheptulose-1,7-bisphosphate + UDP ⇌ sedoheptulose-7-phosphate + UTP in the cytosol. MAR04568 (EC 2.7.1.11), encoded by PFKP or PFKL or PFKM. PMID 11945275. MetaNetX MNXR105339.
- ADP + H+ + sedoheptulose-1,7-bisphosphate → ATP + sedoheptulose-7-phosphate in the cytosol. MAR04567 (EC 2.7.1.11), encoded by PFKP or PFKL or PFKM. PMID 4084320, 4272358. KEGG R01843; MetaNetX MNXR102510, MNXR105338. Closed in the default model.
- 2-deoxy-D-ribose-1-phosphate ⇌ 2-deoxy-D-ribose-5-phosphate in the cytosol. MAR04710 (EC 5.4.2.7), encoded by PGM2 or ST20. PMID 3023765. KEGG R02749; MetaNetX MNXR103116.
- 2-deoxy-D-ribose-5-phosphate → acetaldehyde + GAP in the cytosol. MAR04398 (EC 4.1.2.4), encoded by DERA. PMID 4989681, 9226884. KEGG R01066; MetaNetX MNXR97787. Closed in the default model.
- ATP + deoxyribose → 2-deoxy-D-ribose-5-phosphate + ADP + H+ in the cytosol. MAR08074 (EC 2.7.1.15), encoded by BABAM2 or RBKS. KEGG R02750; MetaNetX MNXR97787.
- NAD+ + D-Arabitol ⇌ H+ + L-xylulose + NADH in the cytosol. L-Arabinitol 4-Dehydrogenase (EC 3.1.1.4), no gene assigned. PMID 16435225.
- H2O + Glycyl-Phenylalanine → glycine + phenylalanine in the cytosol. Hydrolysis of Glycylphenylalanine, no gene assigned. MetaNetX MNXR100357. Closed in the default model.
- glucose-6-phosphate + NADP+ → glucono-1,5-lactone-6-phosphate + H+ + NADPH in the endoplasmic reticulum. MAR04304 (EC 1.1.1.49), encoded by G6PD. PMID 15774558, 16756494, 2753047, 4169027. KEGG R00835; MetaNetX MNXR99907.
- glucono-1,5-lactone-6-phosphate + H2O → 6-phospho-D-gluconate + H+ in the endoplasmic reticulum. MAR04623 (EC 3.1.1.31), encoded by H6PD or PGLS. PMID 3858849, 3932573, 6852020, 971315. KEGG R02035; MetaNetX MNXR102539.
- 6-phospho-D-gluconate + NADP+ → CO2 + NADPH + ribulose-5-phosphate in the endoplasmic reticulum. MAR04473 (EC 1.1.1.44), encoded by PGD. PMID 12398160, 1504088, 15558954, 16756494, 2753047, 3943305, 6212636, 7194116, 7225115, 7623792. Rhea 10117, 10116; KEGG R01528; MetaNetX MNXR100389.
- glucono-1,5-lactone-6-phosphate + H+ + NADH ⇌ glucose-6-phosphate + NAD+ in the endoplasmic reticulum. MAR08653 (EC 3.1.1.31), encoded by H6PD or PGLS. KEGG R10520; MetaNetX MNXR99907.
- glucono-1,5-lactone-6-phosphate + H+ + NADPH ⇌ glucose-6-phosphate + NADP+ in the cytosol. MAR04306 (EC 1.1.1.49), encoded by G6PD. PMID 15774558, 16756494, 2753047, 4169027. KEGG R00835; MetaNetX MNXR99907.
- 3 glucose-6-phosphate + 3 NADP+ → 3 glucono-1,5-lactone-6-phosphate + 3 H+ + 3 NADPH in the cytosol. Glucose 6-Phosphate Dehydrogenase, encoded by G6PD. PMID 4382012, 13575411.
- glucono-1,5-lactone-6-phosphate + H2O → 6-phospho-D-gluconate + H+ in the cytosol. MAR04625 (EC 3.1.1.31), encoded by H6PD or PGLS. PMID 3858849, 3932573, 6852020, 971315. KEGG R02035; MetaNetX MNXR102539.
- 6-phospho-D-gluconate + NADP+ → CO2 + NADPH + ribulose-5-phosphate in the cytosol. MAR04474 (EC 1.1.1.44), encoded by PGD. PMID 12398160, 1504088, 15558954, 16756494, 2753047, 3943305, 6212636, 7194116, 7225115, 7623792. Rhea 10117, 10116; KEGG R01528; MetaNetX MNXR100389.
- 6-phospho-D-gluconate + ADP + H+ ⇌ ATP + D-gluconic acid in the cytosol. MAR04476 (EC 2.3.1.57), encoded by SAT1 or SAT2. PMID 10978316. KEGG R01737; MetaNetX MNXR100390.
- 3 6-phospho-D-gluconate + 3 NADP+ → 3 CO2 + 3 NADPH + 3 ribulose-5-phosphate in the cytosol. Phosphogluconate Dehydrogenase (EC 1.1.1.44), encoded by PGD. PMID 4382012, 13575411.
- 3 glucono-1,5-lactone-6-phosphate + 3 H2O → 3 6-phospho-D-gluconate + 3 H+ in the cytosol. 6-Phosphogluconolactonase (EC 3.1.1.31), encoded by PGLS. PMID 4382012, 13575411.

Genes: PRPS2, PRPS1, PRPS1L1, G6PD, BABAM2, RBKS, RPIA, PGM1, PGM2, DERA, TKTL1, TKTL2, TKT, PGD, SAT1, SAT2, RPE, RPEL1, TALDO1, PFKP, PFKL, PFKM, H6PD, PGLS, ST20, ALDH3B1, ALDH3A1, ALDH3B2, ALDH1A3

Subsystem: Pentose phosphate pathway